AGORA2 Streptococcus pneumoniae 2080913: Phenylalanine metabolism
Organism: Streptococcus pneumoniae 2080913
11 reactions and 12 genes.

1. 3-deoxy-D-arabino-heptulosonate 7-phosphate synthetase (DDPA), EC 4.1.2.15
   D-Erythrose 4-phosphate + Water + Phosphoenolpyruvate => 2-Dehydro-3-deoxy-D-arabino-heptonate 7-phosphate + hydrogenphosphate  (cytosol)
   Genes: (AMCSP17_RS10805 or AMCSP17_RS10810) and unknown genes

2. 3-dehydroquinate synthase (DHQS), EC 4.2.3.4
   2-Dehydro-3-deoxy-D-arabino-heptonate 7-phosphate => 3-Dehydroquinate + hydrogenphosphate  (cytosol)
   Genes: AMCSP17_RS09355

3. 3-dehydroquinate dehydratase, irreversible (DHQTi), EC 4.2.1.10
   3-Dehydroquinate => 3-Dehydroshikimate + Water  (cytosol)
   Genes: AMCSP17_RS09365

4. shikimate dehydrogenase (SHK3Dr), EC 1.1.1.25
   3-Dehydroshikimate + proton + Nicotinamide adenine dinucleotide phosphate - reduced <=> Nicotinamide adenine dinucleotide phosphate + Shikimate  (cytosol)
   Genes: AMCSP17_RS09360

5. shikimate kinase (SHKK), EC 2.7.1.71
   ATP + Shikimate => ADP + proton + Shikimate 5-phosphate  (cytosol)
   Genes: 914145.3.1268_1.peg

6. 3-phosphoshikimate 1-carboxyvinyltransferase (PSCVT), EC 2.5.1.19
   Phosphoenolpyruvate + Shikimate 5-phosphate <=> 5-O-(1-Carboxyvinyl)-3-phosphoshikimate + hydrogenphosphate  (cytosol)
   Genes: 914145.3.1269_6.peg

7. chorismate synthase (CHORS), EC 4.2.3.5
   5-O-(1-Carboxyvinyl)-3-phosphoshikimate => chorismate + hydrogenphosphate  (cytosol)
   Genes: 914145.3.1272_9.peg

8. chorismate mutase (CHORM), EC 5.4.99.5
   chorismate => Prephenate  (cytosol)
   Genes: 914145.3.1242_10.peg

9. L-arogenate:2-oxoglutarate aminotransferase (LARGNAT), EC 2.6.1.57
   L-Arogenate + Oxaloacetate <=> L-aspartate + Prephenate  (cytosol)
   Genes: 914145.3.1434_21.peg or 914145.3.20_18.peg

10. prephenate dehydratase (PPNDH), EC 4.2.1.51
   proton + Prephenate => Carbon dioxide + Water + keto-phenylpyruvate  (cytosol)
   Genes: 914145.3.1267_13.peg

11. Phenylalanine Transaminase (PHETA1), EC 2.6.1.1, 2.6.1.42, 2.6.1.5, 2.6.1.57, 2.6.1.58, 2.6.1.9
   2-Oxoglutarate + L-phenylalanine <=> L-glutamate + keto-phenylpyruvate  (cytosol)
   Genes: 914145.3.1434_21.peg or 914145.3.20_18.peg